One subsystem of Roseibacterium-elongatum (paromita98/RECONSTRUCTION-OF-GENOME-SCALE-METABOLIC-MODEL), a genome-scale metabolic model of Roseicyclus elongatus: 19 reactions and 2 genes.

1. Adenosine ribohydrolase, EC 3.2.2.1
   H2O + Adenosine → Adenine + D-Ribose  (cytosol)
   Genes: NZ_CP004372_1_3087699_3086776
   KEGG R01245; MetaNetX MNXR95459

2. Xanthosine ribohydrolase, EC 3.2.2.1
   H2O + Xanthosine ⇌ D-Ribose + XAN  (cytosol)
   Genes: NZ_CP004372_1_3087699_3086776
   KEGG R02143; MetaNetX MNXR105245

3. N-D-ribosylpurine ribohydrolase, EC 3.2.2.1
   H2O + Nebularine ⇌ D-Ribose + Purine  (cytosol)
   Genes: NZ_CP004372_1_3087699_3086776
   KEGG R02341; MetaNetX MNXR107451

4. N-D-ribosylpurine ribohydrolase, EC 3.2.2.1
   H2O + Nebularine ⇌ Purine + beta-D-Ribofuranose  (cytosol)
   Genes: NZ_CP004372_1_3087699_3086776

5. Adenosine ribohydrolase, EC 3.2.2.1
   H2O + Adenosine ⇌ Adenine + beta-D-Ribofuranose  (cytosol)
   Genes: NZ_CP004372_1_3087699_3086776

6. AMP:diphosphate phospho-D-ribosyltransferase, EC 2.4.2.7
   Adenine + PRPP → PPi + H+ + AMP  (cytosol)
   Genes: NZ_CP004372_1_111030_111539
   KEGG R00190; MetaNetX MNXR95482

7. Guanosine ribohydrolase, EC 3.2.2.1
   H2O + Guanosine ⇌ Guanine + beta-D-Ribofuranose  (cytosol)
   Genes: NZ_CP004372_1_3087699_3086776

8. GMP:diphosphate 5-phospho-alpha-D-ribosyltransferase, EC 2.4.2.7
   PRPP + Guanine → PPi + H+ + GMP  (cytosol)
   Genes: NZ_CP004372_1_111030_111539
   KEGG R01229; MetaNetX MNXR100409

9. Inosine ribohydrolase, EC 3.2.2.1
   H2O + Inosine ⇌ HYXN + beta-D-Ribofuranose  (cytosol)
   Genes: NZ_CP004372_1_3087699_3086776

10. IMP:diphosphate phospho-D-ribosyltransferase, EC 2.4.2.8
   PRPP + HYXN → PPi + H+ + IMP  (cytosol)
   KEGG R01132; MetaNetX MNXR100752

11. Xanthosine ribohydrolase, EC 3.2.2.1
   H2O + Xanthosine ⇌ XAN + beta-D-Ribofuranose  (cytosol)
   Genes: NZ_CP004372_1_3087699_3086776

12. XMP:pyrophosphate phosphoribosyltransferase, EC 2.4.2.8
   PRPP + XAN → PPi + H+ + XMP  (cytosol)
   KEGG R02142; MetaNetX MNXR105243

13. N-Ribosylnicotinamide ribohydrolase, EC 3.2.2.1
   H2O + N-Ribosylnicotinamide → H+ + Nicotinamide + D-Ribose  (cytosol)
   Genes: NZ_CP004372_1_3087699_3086776
   KEGG R01273; MetaNetX MNXR106899

14. Guanosine ribohydrolase, EC 3.2.2.1
   H2O + Guanosine → D-Ribose + Guanine  (cytosol)
   Genes: NZ_CP004372_1_3087699_3086776
   KEGG R01677; MetaNetX MNXR100392

15. Inosine ribohydrolase, EC 3.2.2.1
   H2O + Inosine → D-Ribose + HYXN  (cytosol)
   Genes: NZ_CP004372_1_3087699_3086776
   KEGG R01770; MetaNetX MNXR100844

16. 6-thioinosine 5'-monophosphate:diphosphate phospho-D-ribosyltransferase, EC 2.4.2.8
   PRPP + Mercaptopurine ⇌ PPi + 6-Thioinosine 5'-monophosphate  (cytosol)
   KEGG R08237; MetaNetX MNXR95099

17. 6-methylthiopurine 5'-monophosphate ribonucleotide:diphosphate phospho-D-ribosyltransferase, EC 2.4.2.8
   PRPP + 6-Methylmercaptopurine → PPi + 6-Methylthioinosine-5'-monophosphate  (cytosol)
   KEGG R08238; MetaNetX MNXR111796

18. 6-thioguanosine monophosphate:diphosphate phospho-D-ribosyltransferase, EC 2.4.2.8
   PRPP + Thioguanine ⇌ PPi + 6-Thioguanosine monophosphate  (cytosol)
   KEGG R08245; MetaNetX MNXR104799

19. N-ribosylnicotinamide ribohydrolase, EC 3.2.2.1
   H2O + N-Ribosylnicotinamide → H+ + Nicotinamide + beta-D-Ribofuranose  (cytosol)
   Genes: NZ_CP004372_1_3087699_3086776

Subsystem: guanine and guanosine salvage II